AGORA2 Escherichia coli P0305260 8: Nucleotide interconversion
Organism: Escherichia coli P0305260 8
73 reactions and 47 genes.

1. Adenylate Kinase, EC 2.7.4.3
   AMP + ATP <=> 2 ADP  (cytosol)
   Genes: 1116082.3.669_17.peg

2. adenylate kinase (Inorganic triphosphate), EC 2.7.4.3
   AMP + triphosphate(5-) <=> ADP + Diphosphate  (cytosol)
   Genes: ECP03052608_RS19050

3. Adentylate Kinase (GTP), EC 2.7.4.10, 2.7.4.4
   AMP + GTP <=> ADP + GDP  (cytosol)
   Genes: 1116082.3.669_17.peg

4. Adenylate Cyclase, EC 4.6.1.1
   ATP => 3,5-cyclic AMP(1-) + Diphosphate  (cytosol)
   Genes: (ECP03052608_RS06645 or ECP03052608_RS02955) or (ECP03052608_RS06645 or ECP03052608_RS02955)

5. ADPribose Diphosphatase, EC 3.6.1.13
   ADPribose + H2O => AMP + 2 H+ + alpha-D-Ribose 5-phosphate  (cytosol)
   Genes: ECP03052608_RS06745

6. AMP nucleosidase, EC 3.2.2.4
   AMP + H2O => Adenine + alpha-D-Ribose 5-phosphate  (cytosol)
   Genes: ECP03052608_RS11695

7. adenine deaminase, EC 3.5.4.2
   Adenine + H2O + H+ => Hypoxanthine + Ammonium  (cytosol)
   Genes: ECP03052608_RS03590

8. hypoxanthine dehydrogenase, EC 1.17.1.4
   H2O + Hypoxanthine + NAD+ => H+ + NADH + Xanthine  (cytosol)
   Genes: ECP03052608_RS19935 or ECP03052608_RS07680 or ECP03052608_RS07675 or ECP03052608_RS07670

9. Purine-Nucleoside Phosphorylase (Xanthosine), EC 2.4.2.-, 2.4.2.1
   phosphate + xanthosine <=> alpha-D-Ribose 1-phosphate + Xanthine  (cytosol)
   Genes: ECP03052608_RS00165 or ECP03052608_RS09720

10. Purine-Nucleoside Phosphorylase (Adenosine), EC 2.4.2.1
   Adenosine + phosphate <=> Adenine + alpha-D-Ribose 1-phosphate  (cytosol)
   Genes: ECP03052608_RS00165 or ECP03052608_RS09720

11. Ap4A hydrolase, EC 3.6.1.41
   P(1),P(4)-bis(5-adenosyl) tetraphosphate(4-) + H2O => 2 ADP + 2 H+  (cytosol)
   Genes: ECP03052608_RS21400

12. 3, 5-Bisphosphate Nucleotidase, EC 3.1.3.7, 3.1.3.97
   H2O + adenosine 3,5-bismonophosphate(4-) => AMP + phosphate  (cytosol)
   Genes: ECP03052608_RS00900

13. ATPcytidine 5-Phosphotransferase, EC 2.7.1.213, 2.7.1.48
   ATP + Cytidine => ADP + CMP + H+  (cytosol)
   Genes: ECP03052608_RS11310

14. cytidine kinase (GTP), EC 2.7.1.213, 2.7.1.48
   Cytidine + GTP => CMP + GDP + H+  (cytosol)
   Genes: ECP03052608_RS11310

15. Cytidylate Kinase (CMP), EC 2.7.4.14, 2.7.4.25
   ATP + CMP <=> ADP + CDP  (cytosol)
   Genes: ECP03052608_RS16710

16. adenylate kinase (CTP)
   AMP + CTP <=> ADP + CDP  (cytosol)
   Genes: 1116082.3.669_17.peg

17. Nucleoside-Diphosphate Kinase (ATP:CDP), EC 2.7.4.6
   ATP + CDP <=> ADP + CTP  (cytosol)
   Genes: ECP03052608_RS09170

18. dCTP deaminase, EC 3.5.4.13
   CTP + H2O + H+ => Ammonium + UTP  (cytosol)
   Genes: ECP03052608_RS11315

19. CTP Synthase (NH3), EC 6.3.4.2
   ATP + Ammonium + UTP => ADP + CTP + 2 H+ + phosphate  (cytosol)
   Genes: ECP03052608_RS08055

20. ribonucleoside-triphosphate reductase (CTP), EC 1.17.4.2
   CTP + Reduced thioredoxin => dCTP + H2O + Oxidized thioredoxin  (cytosol)
   Genes: ECP03052608_RS00805

21. adenylate kinase (dCTP)
   AMP + dCTP <=> ADP + dCDP  (cytosol)
   Genes: 1116082.3.669_17.peg

22. Cytidylate Kinase (dCMP), EC 2.7.4.13, 2.7.4.14, 2.7.4.25
   ATP + dCMP <=> ADP + dCDP  (cytosol)
   Genes: ECP03052608_RS16710

23. Nucleoside-Diphosphate Kinase (ATP:dCDP), EC 2.7.4.6
   ATP + dCDP <=> ADP + dCTP  (cytosol)
   Genes: ECP03052608_RS09170

24. dCTP deaminase, EC 3.5.4.13
   dCTP + H2O + H+ => dUTP + Ammonium  (cytosol)
   Genes: ECP03052608_RS11315

25. adenylate kinase (dUTP)
   AMP + dUTP <=> ADP + dUDP  (cytosol)
   Genes: 1116082.3.669_17.peg

26. Nucleoside-Diphosphate Kinase (ATP:dUDP), EC 2.7.4.6
   ATP + dUDP <=> ADP + dUTP  (cytosol)
   Genes: ECP03052608_RS09170

27. UTPcytidine 5-phosphotransferase, EC 2.7.1.48
   Cytidine + UTP => CMP + H+ + UDP  (cytosol)
   Genes: ECP03052608_RS11310

28. Nucleoside-Diphosphate Kinase (ATP:UDP), EC 2.7.4.6
   ATP + UDP <=> ADP + UTP  (cytosol)
   Genes: 1116082.3.2804_16.peg

29. ribonucleoside-triphosphate reductase (UTP), EC 1.17.4.2
   Reduced thioredoxin + UTP => dUTP + H2O + Oxidized thioredoxin  (cytosol)
   Genes: ECP03052608_RS00805

30. Uridine triphosphate:AMP phosphotransferase, EC 2.7.4.10
   AMP + UTP <=> ADP + UDP  (cytosol)
   Genes: 1116082.3.669_17.peg

31. Ribonucleoside-Diphosphate Reductase (CDP), EC 1.17.4.1
   CDP + Reduced thioredoxin => dCDP + H2O + Oxidized thioredoxin  (cytosol)
   Genes: ECP03052608_RS10535 or (ECP03052608_RS08565 and ECP03052608_RS08570 and ECP03052608_RS08575) or ECP03052608_RS10540

32. Deoxyguanylate Kinase (dGMP:ATP), EC 2.7.4.12, 2.7.4.13, 2.7.4.8
   ATP + dGMP <=> ADP + dGDP  (cytosol)
   Genes: ECP03052608_RS01540 or ECP03052608_RS03840

33. adenylate kinase (dGTP)
   AMP + dGTP <=> ADP + dGDP  (cytosol)
   Genes: 1116082.3.669_17.peg

34. Nucleoside-Diphosphate Kinase (ATP:dGDP), EC 2.7.4.6
   ATP + dGDP <=> ADP + dGTP  (cytosol)
   Genes: ECP03052608_RS09170

35. Deoxyuridine Kinase (ATP:Deoxyuridine), EC 2.7.1.145, 2.7.1.21
   ATP + Deoxyuridine => ADP + dUMP + H+  (cytosol)
   Genes: ECP03052608_RS15030

36. Thymidylate Synthase, EC 2.1.1.45
   dUMP + 5,10-Methylenetetrahydrofolate => 7,8-Dihydrofolate + dTMP  (cytosol)
   Genes: 1116082.3.3093_20.peg

37. DTMP Kinase, EC 2.7.4.12, 2.7.4.13, 2.7.4.9
   ATP + dTMP => ADP + dTDP  (cytosol)
   Genes: ECP03052608_RS15585

38. adenylate kinase (dTTP)
   AMP + dTTP <=> ADP + dTDP  (cytosol)
   Genes: 1116082.3.669_17.peg

39. Nucleoside-Diphosphate Kinase (ATP:dTDP), EC 2.7.4.6
   ATP + dTDP <=> ADP + dTTP  (cytosol)
   Genes: ECP03052608_RS09170

40. Deoxyuridine Phosphorylase, EC 2.4.2.1, 2.4.2.2, 2.4.2.3, 2.4.2.4
   Deoxyuridine + phosphate <=> 2-Deoxy-D-ribose 1-phosphate + uracil  (cytosol)
   Genes: ECP03052608_RS00165

41. guanosine-5-triphosphate,3-diphosphate diphosphatase, EC 3.6.1.40
   Guanosine 3-diphosphate 5-triphosphate + H2O => H+ + phosphate + Guanosine 3,5-bis(diphosphate)  (cytosol)
   Genes: ECP03052608_RS03095

42. guanosine-3,5-bis(diphosphate) 3-diphosphatase, EC 3.1.7.2
   H2O + Guanosine 3,5-bis(diphosphate) => GDP + Diphosphate  (cytosol)
   Genes: ECP03052608_RS03830 or ECP03052608_RS08035

43. Inosine hydrolase, EC 3.2.2.8
   H2O + Inosine => Hypoxanthine + D-ribose  (cytosol)
   Genes: ECP03052608_RS21500 or ECP03052608_RS10890

44. Nucleoside-Diphosphate Kinase (ATP:GDP), EC 2.7.4.6
   ATP + GDP <=> ADP + GTP  (cytosol)
   Genes: ECP03052608_RS09170

45. 5-Nucleotidase (dAMP), EC 3.1.3.5, 3.1.3.89
   dAMP(2-) + H2O => 2-deoxyadenosine + phosphate  (cytosol)
   Genes: ECP03052608_RS19020

46. Deoxyadenosine Deaminase, EC 3.5.4.4
   2-deoxyadenosine + H2O + H+ => Deoxyinosine + Ammonium  (cytosol)
   Genes: ECP03052608_RS13340

47. 5-Nucleotidase (AMP), EC 3.1.3.5
   AMP + H2O => Adenosine + phosphate  (cytosol)
   Genes: ECP03052608_RS19020

48. 5-Nucleotidase (dGMP), EC 3.1.3.5, 3.1.3.89
   dGMP + H2O => Deoxyguanosine + phosphate  (cytosol)
   Genes: ECP03052608_RS19020

49. Ribonucleoside-Diphosphate Reductase (ADP), EC 1.17.4.1
   ADP + Reduced thioredoxin => dADP + H2O + Oxidized thioredoxin  (cytosol)
   Genes: ECP03052608_RS10535 or (ECP03052608_RS08570 and ECP03052608_RS08575 and ECP03052608_RS08565) or ECP03052608_RS10540

50. adenylate kinase (dATP)
   AMP + dATP <=> ADP + dADP  (cytosol)
   Genes: 1116082.3.669_17.peg

51. guanylate kinase (GMPdATP), EC 2.7.4.8
   dATP + GMP <=> dADP + GDP  (cytosol)
   Genes: ECP03052608_RS03840 or ECP03052608_RS01540

52. Nucleoside-Diphosphate Kinase (ATP:dADP), EC 2.7.4.6
   ATP + dADP <=> ADP + dATP  (cytosol)
   Genes: ECP03052608_RS09170

53. ATP:AMP Phosphotransferase Ec:2.7.4.11
   ATP + dAMP(2-) <=> ADP + dADP  (cytosol)
   Genes: ECP03052608_RS19050

54. Ribonucleoside-Diphosphate Reductase (GDP), EC 1.17.4.1
   GDP + Reduced thioredoxin => dGDP + H2O + Oxidized thioredoxin  (cytosol)
   Genes: ECP03052608_RS10535 or (ECP03052608_RS08575 and ECP03052608_RS08570 and ECP03052608_RS08565) or ECP03052608_RS10540

55. Ribonucleoside-Diphosphate Reductase (UDP), EC 1.17.4.1
   Reduced thioredoxin + UDP => dUDP + H2O + Oxidized thioredoxin  (cytosol)
   Genes: ECP03052608_RS10535 or (ECP03052608_RS08565 and ECP03052608_RS08570 and ECP03052608_RS08575) or ECP03052608_RS10540

56. ribonucleoside-triphosphate reductase (ATP), EC 1.17.4.2
   ATP + Reduced thioredoxin => dATP + H2O + Oxidized thioredoxin  (cytosol)
   Genes: ECP03052608_RS00805

57. ribonucleoside-triphosphate reductase (GTP), EC 1.17.4.2
   GTP + Reduced thioredoxin => dGTP + H2O + Oxidized thioredoxin  (cytosol)
   Genes: ECP03052608_RS00805

58. Sulfate Adenylyltransferase, EC 2.7.7.4
   ATP + H+ + sulfate => 5-adenylyl sulfate(2-) + Diphosphate  (cytosol)
   Genes: 1116082.3.3011_9.peg or 1116082.3.3012_10.peg

59. Adenylyl-Sulfate Kinase, EC 2.7.1.25
   5-adenylyl sulfate(2-) + ATP => ADP + H+ + Phosphoadenosine phosphosulfate  (cytosol)
   Genes: 1116082.3.3010.peg

60. Thymidine Kinase (ATP:Thymidine), EC 2.7.1.145, 2.7.1.21
   ATP + Thymidine => ADP + dTMP + H+  (cytosol)
   Genes: ECP03052608_RS15030

61. UMP Kinase, EC 2.7.4.14, 2.7.4.22, 2.7.4.4
   ATP + UMP <=> ADP + UDP  (cytosol)

62. Adenylosuccinate Synthase, EC 6.3.4.4
   L-aspartate + GTP + IMP => N6-(1,2-Dicarboxyethyl)-AMP + GDP + 2 H+ + phosphate  (cytosol)
   Genes: 1116082.3.4560.peg

63. ITPcytidine 5-phosphotransferase, EC 2.7.4.14
   Cytidine + ITP(3-) => CMP + H+ + IDP(3-)  (cytosol)
   Genes: ECP03052608_RS16710

64. Nucleoside-Diphosphate Kinase (ATP:IDP), EC 2.7.4.6
   ATP + IDP(3-) <=> ADP + ITP(3-)  (cytosol)
   Genes: ECP03052608_RS09170

65. Guanylate Kinase (GMP:ATP), EC 2.7.4.8
   ATP + GMP <=> ADP + GDP  (cytosol)
   Genes: ECP03052608_RS01540 or ECP03052608_RS03840

66. GMP Reductase, EC 1.7.1.7
   GMP + 2 H+ + NADPH => IMP + NADP+ + Ammonium  (cytosol)
   Genes: 1116082.3.220.peg

67. IMP Dehydrogenase, EC 1.1.1.205
   H2O + IMP + NAD+ => H+ + NADH + Xanthosine 5-phosphate  (cytosol)
   Genes: 1116082.3.2792_19.peg

68. GMP Synthase, EC 6.3.5.2
   ATP + L-glutamine + H2O + Xanthosine 5-phosphate => AMP + L-glutamate + GMP + 2 H+ + Diphosphate  (cytosol)
   Genes: 1116082.3.2793_17.peg

69. 5-Nucleotidase (GMP), EC 3.1.3.5
   GMP + H2O => Guanosine + phosphate  (cytosol)
   Genes: ECP03052608_RS19020

70. Guanosine ribohydrolase, EC 3.2.2.1
   Guanosine + H2O => Guanine + D-ribose  (cytosol)
   Genes: ECP03052608_RS21500 or ECP03052608_RS10890

71. guanosine kinase, EC 2.7.1.73
   ATP + Guanosine => ADP + GMP + H+  (cytosol)
   Genes: ECP03052608_RS19035

72. 5-Nucleotidase (XMP), EC 3.1.3.5
   H2O + Xanthosine 5-phosphate => phosphate + xanthosine  (cytosol)
   Genes: ECP03052608_RS19020

73. Xanthosine hydrolase, EC 3.2.2.8
   H2O + xanthosine => D-ribose + Xanthine  (cytosol)
   Genes: ECP03052608_RS21500 or ECP03052608_RS10890

Genes: ECP03052608_RS03590, 1116082.3.669_17.peg, ECP03052608_RS19050, ECP03052608_RS06645, ECP03052608_RS02955, ECP03052608_RS06745, 1116082.3.3010.peg, 1116082.3.4560.peg, ECP03052608_RS11695, ECP03052608_RS21400, ECP03052608_RS00900, ECP03052608_RS08055, ECP03052608_RS11310, ECP03052608_RS16710, ECP03052608_RS13340, ECP03052608_RS11315, ECP03052608_RS01540, ECP03052608_RS03840, ECP03052608_RS15585, ECP03052608_RS15030, ECP03052608_RS00165, 1116082.3.220.peg, 1116082.3.2793_17.peg, ECP03052608_RS21500, ECP03052608_RS10890, ECP03052608_RS19035, ECP03052608_RS03095, ECP03052608_RS19935, ECP03052608_RS07680, ECP03052608_RS07675, ECP03052608_RS07670, 1116082.3.2792_19.peg, ECP03052608_RS09170, 1116082.3.2804_16.peg, ECP03052608_RS19020, ECP03052608_RS03830, ECP03052608_RS08035, ECP03052608_RS09720, ECP03052608_RS10535, ECP03052608_RS08570, ECP03052608_RS08575, ECP03052608_RS08565, ECP03052608_RS10540, ECP03052608_RS00805, 1116082.3.3011_9.peg, 1116082.3.3012_10.peg, 1116082.3.3093_20.peg